# Sulfur cycle - Glaciimonas sp. PAMC28666
KEGG pathway glc01320
Organism: Glaciimonas sp. PAMC28666 (Prokaryotes > Bacteria > Betaproteobacteria > Glaciimonas)
The steps and any description are KEGG's general ones. This genome's genes are matched to them by orthology.
Class: Pathway map

Assimilatory sulfate reduction, sulfate => H2S (module M00176, partly present)
1) Sulfate => Adenylyl sulfate. ATP + Sulfate <=> Diphosphate + Adenylyl sulfate (R00529, EC 2.7.7.4). Catalysed by sulfate adenylyltransferase subunit 1: JQN73_13920; sulfate adenylyltransferase subunit 2: cysD (JQN73_13925).
2) Adenylyl sulfate => 3'-Phosphoadenylyl sulfate. Reaction R00509. No gene is listed for this step.
3) 3'-Phosphoadenylyl sulfate => Sulfite. Thioredoxin + 3'-Phosphoadenylyl sulfate <=> Thioredoxin disulfide + Sulfite + Adenosine 3',5'-bisphosphate (R02021, EC 1.8.4.8). Catalysed by phosphoadenosine phosphosulfate reductase: JQN73_13930.
4) Sulfite => Hydrogen sulfide. Hydrogen sulfide + 3 NADP+ + 3 H2O <=> Sulfite + 3 NADPH + 3 H+ (R00858, EC 1.8.1.2). Catalysed by sulfite reductase (NADPH) flavoprotein alpha-component: JQN73_07935; sulfite reductase (NADPH) hemoprotein beta-component: JQN73_13940.
